One subsystem of Homo sapiens (matthiaskoenig/cy3sbml), a genome-scale metabolic model of Homo sapiens: 6 reactions and 7 genes.

- H+ + L-Phenylalanine => CO2 + Phenethylamine in the cytosol. L-Phenylalanine carboxy-lyase (EC 4.1.1.28, 4.1.1.53), encoded by DDC.
- H2O + O2 + Phenethylamine => Hydrogen peroxide + Ammonium + Phenylacetaldehyde in the cytosol. Phenethylamine oxidase (EC 1.4.3.21, 1.4.3.22, 1.4.3.4), encoded by MAOA or MAOB.
- H2O + NADP+ + Phenylacetaldehyde => 2 H+ + NADPH + Phenylacetic acid in the cytosol. ALDD19x P (EC 1.2.1.19, 1.2.1.5), encoded by ALDH3B1 or ALDH3A1 or ALDH1A3 or ALDH3B2.
- ATP + CoA + Phenylacetic acid => AMP + Phenylacetyl-CoA + Diphosphate in the cytosol. Phenylacetate-CoA ligase (EC 6.2.1.30), no gene assigned.
- L-Glutamine + Phenylacetyl-CoA => CoA + Pheacgln c in the cytosol. Phenylacetyl-CoA:L-glutamine alpha-N-phenylacetyltransferase (EC 2.3.1.14), no gene assigned.
- H2O + NAD+ + Phenylacetaldehyde => 2 H+ + NADH + Phenylacetic acid in the cytosol. Aldehyde dehydrogenase (phenylacetaldehyde, NAD) (EC 1.2.1.39, 1.2.1.5), encoded by ALDH3B1 or ALDH3A1 or ALDH1A3 or ALDH3B2.

Genes: DDC, MAOA, MAOB, ALDH3B1, ALDH3A1, ALDH1A3, ALDH3B2

Subsystem: Phenylalanine metabolism